One subsystem of MGYG000317366.gff (ParkinsonLab/ChickenGIT_modeling), a genome-scale metabolic model of an organism or community that the file does not name: 53 reactions and 7 genes.

1. Dodecanoyl-[acyl-carrier protein]:malonyl-CoA C-acyltransferase(decarboxylating, oxoacyl- and enoyl-reducing), EC 2.3.1.85, 2.3.1.86
   H+ + NADH + (2E)-Dodecenoyl-[acp] → NAD + Dodecanoyl-ACP  (cytosol)
   Genes: MGYG000317366_28_10583_11518 or MGYG000317366_28_11744_12394 or MGYG000317366_28_18469_19221

2. dodecanoyl-[acyl-carrier-protein]:malonyl-[acyl-carrier-protein] C-acyltransferase (decarboxylating), EC 2.3.1.179, 2.3.1.41
   H+ + Dodecanoyl-ACP + Malonyl-acyl-carrierprotein- → CO2 + 3-oxotetradecanoyl-acp + ACP  (cytosol)
   Genes: MGYG000317366_28_10583_11518 or MGYG000317366_28_11744_12394 or MGYG000317366_28_12685_13908 or MGYG000317366_28_9512_10429

3. Dodecanoyl-[acyl-carrier-protein] hydrolase, EC 3.1.2.21
   H2O + Dodecanoyl-ACP → H+ + ACP + ddca  (cytosol)
   Genes: MGYG000317366_7_43191_45407

4. (3R)-3-Hydroxybutanoyl-[acyl-carrier-protein] hydro-lyase, EC 4.2.1.59, 4.2.1.58, 4.2.1.60, 4.2.1.61
   (R)-3-Hydroxybutanoyl-[acyl-carrier protein] → H2O + But-2-enoyl-[acyl-carrier protein]  (cytosol)

5. Butyryl-[acyl-carrier protein]:malonyl-CoA C-acyltransferase(decarboxylating, oxoacyl- and enoyl-reducing), EC 2.3.1.85, 2.3.1.86
   H+ + NADH + But-2-enoyl-[acyl-carrier protein] → NAD + Butyryl-ACP  (cytosol)
   Genes: MGYG000317366_28_10583_11518 or MGYG000317366_28_11744_12394 or MGYG000317366_28_18469_19221

6. butyryl-[acyl-carrier protein]:malonyl-[acyl-carrier-protein] C-acyltransferase (decarboxylating), EC 2.3.1.179, 2.3.1.41
   H+ + Butyryl-ACP + Malonyl-acyl-carrierprotein- → CO2 + 3-Oxohexanoyl-[acp] + ACP  (cytosol)
   Genes: MGYG000317366_28_10583_11518 or MGYG000317366_28_11744_12394 or MGYG000317366_28_12685_13908 or MGYG000317366_28_9512_10429

7. Butyryl-[acyl-carrier protein]:malonyl-CoA C-acyltransferase(decarboxylating, oxoacyl- and enoyl-reducing and thioester-hydrolysing), EC 1.3.1.39, 1.3.1.10
   H+ + NADPH + But-2-enoyl-[acyl-carrier protein] → NADP + Butyryl-ACP  (cytosol)
   Genes: MGYG000317366_28_18472_19221

8. 3-hydroxyacyl-[acyl-carrier-protein] dehydratase (n-C4:0), EC 4.2.1.59, 4.2.1.58, 4.2.1.60, 4.2.1.61
   (R)-3-Hydroxyacyl-[acyl-carrier protein] ⇌ H2O + But-2-enoyl-[acyl-carrier protein]  (cytosol)

9. (3R)-3-Hydroxybutanoyl-[acyl-carrier-protein] hydro-lyase, EC 2.3.1.85, 2.3.1.86
   D-3-Hydroxyhexanoyl-[acp] ⇌ H2O + (2E)-Hexenoyl-[acp]  (cytosol)
   Genes: MGYG000317366_28_10583_11518 or MGYG000317366_28_11744_12394

10. Hexanoyl-[acyl-carrier protein]:malonyl-CoA C-acyltransferase(decarboxylating, oxoacyl- and enoyl-reducing), EC 2.3.1.85, 2.3.1.86
   H+ + NADH + (2E)-Hexenoyl-[acp] → NAD + Hexanoyl-ACP  (cytosol)
   Genes: MGYG000317366_28_10583_11518 or MGYG000317366_28_11744_12394 or MGYG000317366_28_18469_19221

11. hexanoyl-[acyl-carrier protein]:malonyl-[acyl-carrier-protein] C-acyltransferase (decarboxylating), EC 2.3.1.179, 2.3.1.41
   H+ + Hexanoyl-ACP + Malonyl-acyl-carrierprotein- → CO2 + 3-oxooctanoyl-acp + ACP  (cytosol)
   Genes: MGYG000317366_28_10583_11518 or MGYG000317366_28_11744_12394 or MGYG000317366_28_12685_13908 or MGYG000317366_28_9512_10429

12. Hexanoyl-[acyl-carrier protein]:oxoacyl- and enoyl-reducing and thioester-hydrolysing), EC 2.3.1.86, 2.3.1.85
   H+ + NADPH + (2E)-Hexenoyl-[acp] → NADP + Hexanoyl-ACP  (cytosol)
   Genes: MGYG000317366_28_11744_12394 or MGYG000317366_28_18472_19221

13. (3R)-3-Hydroxypalmitoyl-[acyl-carrier-protein] hydro-lyase, EC 2.3.1.85, 2.3.1.86
   R-3-hydroxypalmitoyl-acyl-carrierprotein- ⇌ H2O + (2E)-Hexadecenoyl-[acp]  (cytosol)
   Genes: MGYG000317366_28_10583_11518 or MGYG000317366_28_11744_12394

14. Hexadecanoyl-[acyl-carrier protein]:malonyl-CoA C-acyltransferase(decarboxylating, oxoacyl- and enoyl-reducing), EC 2.3.1.85, 2.3.1.86
   H+ + NADH + (2E)-Hexadecenoyl-[acp] → NAD + hexadecanoyl-acp  (cytosol)
   Genes: MGYG000317366_28_10583_11518 or MGYG000317366_28_11744_12394 or MGYG000317366_28_18469_19221

15. Hexadecanoyl-[acyl-carrier protein:malonyl-CoA C-acyltransferase(decarboxylating, oxoacyl- and enoyl-reducing and thioester-hydrolysing), EC 2.3.1.86, 2.3.1.85
   H+ + NADPH + (2E)-Hexadecenoyl-[acp] → NADP + hexadecanoyl-acp  (cytosol)
   Genes: MGYG000317366_28_11744_12394 or MGYG000317366_28_18472_19221

16. trans hexadecenoyl-[acp] reductase, EC 1.3.1.9
   H+ + NADH + (2E)-Hexadecenoyl-[acp] → NAD + Palmitoyl-ACP  (cytosol)
   Genes: MGYG000317366_28_18469_19221

17. trans hexadecenoyl-[acp] reductase (NADPH, B-specific), EC 1.3.1.10, 1.3.1.104, 1.3.1.39
   H+ + NADPH + (2E)-Hexadecenoyl-[acp] ⇌ NADP + Palmitoyl-ACP  (cytosol)
   Genes: MGYG000317366_28_18472_19221

18. (3R)-3-Hydroxybutanoyl-[acyl-carrier-protein] hydro-lyase, EC 2.3.1.85, 2.3.1.86
   (R)-3-Hydroxydecanoyl-[acyl-carrier protein] ⇌ H2O + (2E)-Decenoyl-[acp]  (cytosol)
   Genes: MGYG000317366_28_10583_11518 or MGYG000317366_28_11744_12394

19. Decanoyl-[acyl-carrier protein]:malonyl-CoA C-acyltransferase(decarboxylating, oxoacyl- and enoyl-reducing), EC 2.3.1.85, 2.3.1.86
   H+ + NADH + (2E)-Decenoyl-[acp] → NAD + Decanoyl-ACP  (cytosol)
   Genes: MGYG000317366_28_10583_11518 or MGYG000317366_28_11744_12394 or MGYG000317366_28_18469_19221

20. Decanoyl-[acyl-carrier protein]:malonyl-[acyl-carrier-protein] C-acyltransferase (decarboxylating), EC 2.3.1.179, 2.3.1.41
   H+ + Decanoyl-ACP + Malonyl-acyl-carrierprotein- → CO2 + 3-oxododecanoyl-acp + ACP  (cytosol)
   Genes: MGYG000317366_28_10583_11518 or MGYG000317366_28_11744_12394 or MGYG000317366_28_12685_13908 or MGYG000317366_28_9512_10429

21. fatty-acyl-ACP hydrolase, EC 3.1.2.14
   H2O + Decanoyl-ACP → H+ + ACP + Decanoate  (cytosol)

22. Decanoyl-[acyl-carrier protein]:malonyl-CoA C-acyltransferase(decarboxylating, oxoacyl- and enoyl-reducing and thioester-hydrolysing), EC 2.3.1.86, 2.3.1.85
   H+ + NADPH + (2E)-Decenoyl-[acp] → NADP + Decanoyl-ACP  (cytosol)
   Genes: MGYG000317366_28_11744_12394 or MGYG000317366_28_18472_19221

23. (3R)-3-Hydroxybutanoyl-[acyl-carrier-protein] hydro-lyase, EC 2.3.1.85, 2.3.1.86
   (R)-3-Hydroxyoctanoyl-[acyl-carrier protein] → H2O + (2E)-Octenoyl-[acp]  (cytosol)
   Genes: MGYG000317366_28_10583_11518 or MGYG000317366_28_11744_12394

24. Octanoyl-[acyl-carrier protein]:malonyl-CoA C-acyltransferase(decarboxylating, oxoacyl- and enoyl-reducing), EC 2.3.1.85, 2.3.1.86
   H+ + NADH + (2E)-Octenoyl-[acp] → NAD + Octanoyl-ACP  (cytosol)
   Genes: MGYG000317366_28_10583_11518 or MGYG000317366_28_11744_12394 or MGYG000317366_28_18469_19221

25. Octanoyl-[acyl-carrier protein]:malonyl-[acyl-carrier-protein] C-acyltransferase (decarboxylating), EC 2.3.1.179, 2.3.1.41
   H+ + Octanoyl-ACP + Malonyl-acyl-carrierprotein- → CO2 + 3-oxodecanoyl-acp + ACP  (cytosol)
   Genes: MGYG000317366_28_10583_11518 or MGYG000317366_28_11744_12394 or MGYG000317366_28_12685_13908 or MGYG000317366_28_9512_10429

26. fatty-acyl-ACP hydrolase, EC 3.1.2.14
   H2O + Octanoyl-ACP → H+ + ACP + octanoate  (cytosol)

27. Octanoyl-[acyl-carrier protein]:malonyl-CoA C-acyltransferase(decarboxylating, oxoacyl- and enoyl-reducing and thioester-hydrolysing), EC 2.3.1.86, 2.3.1.85
   H+ + NADPH + (2E)-Octenoyl-[acp] → NADP + Octanoyl-ACP  (cytosol)
   Genes: MGYG000317366_28_11744_12394 or MGYG000317366_28_18472_19221

28. (3R)-3-Hydroxypalmitoyl-[acyl-carrier-protein] hydro-lyase, EC 2.3.1.85, 2.3.1.86
   HMA ⇌ H2O + (2E)-Tetradecenoyl-[acp]  (cytosol)
   Genes: MGYG000317366_28_10583_11518 or MGYG000317366_28_11744_12394

29. Tetradecanoyl-[acyl-carrier protein]:malonyl-CoA C-acyltransferase(decarboxylating, oxoacyl- and enoyl-reducing), EC 2.3.1.85, 2.3.1.86
   H+ + NADH + (2E)-Tetradecenoyl-[acp] → NAD + Myristoyl-ACP  (cytosol)
   Genes: MGYG000317366_28_10583_11518 or MGYG000317366_28_11744_12394 or MGYG000317366_28_18469_19221

30. Tetradecanoyl-[acyl-carrier protein]:malonyl-[acyl-carrier-protein] C-acyltransferase (decarboxylating), EC 2.3.1.179, 2.3.1.41
   H+ + Myristoyl-ACP + Malonyl-acyl-carrierprotein- → CO2 + 3-oxohexadecanoyl-acp + ACP  (cytosol)
   Genes: MGYG000317366_28_10583_11518 or MGYG000317366_28_11744_12394 or MGYG000317366_28_12685_13908 or MGYG000317366_28_9512_10429

31. fatty-acyl-ACP hydrolase, EC 3.1.2.14
   H2O + Myristoyl-ACP → H+ + ACP + Myristic acid  (cytosol)

32. Tetradecanoyl-[acyl-carrier protein]:malonyl-CoA C-acyltransferase(decarboxylating, oxoacyl- and enoyl-reducing and thioester-hydrolysing), EC 2.3.1.86, 2.3.1.85
   H+ + NADPH + (2E)-Tetradecenoyl-[acp] → NADP + Myristoyl-ACP  (cytosol)
   Genes: MGYG000317366_28_11744_12394 or MGYG000317366_28_18472_19221

33. Acyl-[acyl-carrier-protein]:malonyl-[acyl-carrier-protein] C-acyltransferase (decarboxylating), EC 2.3.1.179, 2.3.1.41
   H+ + Malonyl-acyl-carrierprotein- + Acetyl-ACP → CO2 + Acetoacetyl-ACP + ACP  (cytosol)
   Genes: MGYG000317366_28_10583_11518 or MGYG000317366_28_11744_12394 or MGYG000317366_28_12685_13908 or MGYG000317366_28_9512_10429

34. Dodecanoyl-[acyl-carrier protein]: malonyl-CoA C-acyltransferase(decarboxylating, oxoacyl- and enoyl-reducing and thioester-hydrolysing), EC 2.3.1.86, 2.3.1.85
   H+ + NADPH + (2E)-Dodecenoyl-[acp] → NADP + Dodecanoyl-ACP  (cytosol)
   Genes: MGYG000317366_28_11744_12394 or MGYG000317366_28_18472_19221

35. acyl-[acyl-carrier-protein]:NAD+ oxidoreductase, EC 1.3.1.9
   H+ + NADH + trans-2,3-Dehydroacyl-[acyl-carrier protein] → NAD + Acyl-[acyl-carrier protein]  (cytosol)
   Genes: MGYG000317366_28_18469_19221

36. Acyl-[acyl-carrier protein]:NADP+ oxidoreductase (A-specific), EC 1.3.1.10, 1.3.1.104, 1.3.1.39
   H+ + NADPH + trans-2,3-Dehydroacyl-[acyl-carrier protein] → NADP + Acyl-[acyl-carrier protein]  (cytosol)
   Genes: MGYG000317366_28_18472_19221

37. (3R)-3-Hydroxypalmitoyl-[acyl-carrier protein] hydro-lyase, EC 4.2.1.59, 4.2.1.58, 4.2.1.60, 4.2.1.61
   R-3-hydroxypalmitoyl-acyl-carrierprotein- ⇌ H2O + 2-Hexadecenoyl-[acyl-carrier protein]  (cytosol)

38. rxn07579, EC 1.3.1.9
   H+ + NADH + (2E)-Octadecenoyl-[acp] → NAD + Stearoyl-[acyl-carrier protein]  (cytosol)
   Genes: MGYG000317366_28_18469_19221

39. RXN-9548, EC 3.1.2.14
   H2O + Stearoyl-[acyl-carrier protein] → H+ + ACP + ocdca  (cytosol)

40. 3-hydroxyacyl-[acyl-carrier-protein] dehydratase (n-C12:1), EC 4.2.1.59, 4.2.1.58, 4.2.1.60, 4.2.1.61
   (R)-3-hydroxy-cis-dodec-5-enoyl-[acyl-carrier protein] → H2O + trans-3-cis-5-dodecenoyl-[acyl-carrier protein]  (cytosol)

41. enoyl-[acyl-carrier-protein] reductase (NADH) (n-C12:1), EC 1.3.1.9
   H+ + NADH + trans-3-cis-5-dodecenoyl-[acyl-carrier protein] ⇌ NAD + cis-dodec-5-enoyl-[acyl-carrier protein]  (cytosol)
   Genes: MGYG000317366_28_18469_19221

42. enoyl-[acyl-carrier-protein] reductase (NADPH) (n-C12:1), EC 1.3.1.39, 1.3.1.10
   H+ + NADPH + trans-3-cis-5-dodecenoyl-[acyl-carrier protein] ⇌ NADP + cis-dodec-5-enoyl-[acyl-carrier protein]  (cytosol)
   Genes: MGYG000317366_28_18472_19221

43. 3-hydroxyacyl-[acyl-carrier-protein] dehydratase (n-C14:1), EC 4.2.1.59, 4.2.1.58, 4.2.1.60, 4.2.1.61
   (R)-3-hydroxy-cis-myristol-7-eoyl-[acyl-carrier protein] → H2O + trans-3-cis-7-myristoleoyl-[acyl-carrier protein]  (cytosol)

44. enoyl-[acyl-carrier-protein] reductase (NADH) (n-C14:1), EC 1.3.1.9
   H+ + NADH + trans-3-cis-7-myristoleoyl-[acyl-carrier protein] ⇌ NAD + Tetradecenoyl-ACP  (cytosol)
   Genes: MGYG000317366_28_18469_19221

45. enoyl-[acyl-carrier-protein] reductase (NADPH) (n-C14:1), EC 1.3.1.39, 1.3.1.10
   H+ + NADPH + trans-3-cis-7-myristoleoyl-[acyl-carrier protein] ⇌ NADP + Tetradecenoyl-ACP  (cytosol)
   Genes: MGYG000317366_28_18472_19221

46. 3-hydroxyacyl-[acyl-carrier-protein] dehydratase (n-C16:1), EC 4.2.1.59, 4.2.1.58, 4.2.1.60, 4.2.1.61
   (R)-3-hydroxy-cis-palm-9-eoyl-[acyl-carrier protein] → H2O + trans-3-cis-9-palmitoleoyl-[acyl-carrier protein]  (cytosol)

47. enoyl-[acyl-carrier-protein] reductase (NADH) (n-C16:1), EC 1.3.1.9
   H+ + NADH + trans-3-cis-9-palmitoleoyl-[acyl-carrier protein] ⇌ NAD + Hexadecenoyl-ACP  (cytosol)
   Genes: MGYG000317366_28_18469_19221

48. enoyl-[acyl-carrier-protein] reductase (NADPH) (n-C16:1), EC 1.3.1.39, 1.3.1.10
   H+ + NADPH + trans-3-cis-9-palmitoleoyl-[acyl-carrier protein] ⇌ NADP + Hexadecenoyl-ACP  (cytosol)
   Genes: MGYG000317366_28_18472_19221

49. 3-hydroxyacyl-[acyl-carrier-protein] dehydratase (n-C18:0), EC 4.2.1.59, 4.2.1.58, 4.2.1.60, 4.2.1.61
   R-3-Hydroxyoctadecanoyl-acyl-carrierprotein- → H2O + trans-octadec-2-enoyl-[acyl-carrier protein]  (cytosol)

50. 3-hydroxyacyl-[acyl-carrier-protein] dehydratase (n-C18:1), EC 4.2.1.59, 4.2.1.58, 4.2.1.60, 4.2.1.61
   (R)-3-hydroxy-cis-vacc-11-enoyl-[acyl-carrier protein] → H2O + trans-3-cis-11-vacceoyl-[acyl-carrier protein]  (cytosol)

51. enoyl-[acyl-carrier-protein] reductase (NADH) (n-C18:1), EC 1.3.1.9
   H+ + NADH + trans-3-cis-11-vacceoyl-[acyl-carrier protein] ⇌ NAD + Octadecenoyl-ACP  (cytosol)
   Genes: MGYG000317366_28_18469_19221

52. enoyl-[acyl-carrier-protein] reductase (NADPH) (n-C18:1), EC 1.3.1.39, 1.3.1.10
   H+ + NADPH + trans-3-cis-11-vacceoyl-[acyl-carrier protein] ⇌ NADP + Octadecenoyl-ACP  (cytosol)
   Genes: MGYG000317366_28_18472_19221

53. fatty-acyl-ACP hydrolase, EC 3.1.2.14
   H2O + Octadecanoyl-ACP → H+ + ACP + ocdca  (cytosol)

Subsystem: anteiso-branched-chain fatty acid biosynthesis